AGORA2 Escherichia coli KTE108: Citric acid cycle
Organism: Escherichia coli KTE108
26 reactions and 39 genes.

- Citrate ⇌ cis-Aconitate + H2O in the cytosol. aconitase (half-reaction A, Citrate hydro-lyase) (EC 4.2.1.3), encoded by A1WU_RS15365 or ((WP_016247143.1 or A1WU_RS09195) and A1WU_RS09195).
- cis-Aconitate + H2O ⇌ Isocitrate in the cytosol. aconitase (half-reaction B, Isocitrate hydro-lyase) (EC 4.2.1.3), encoded by A1WU_RS15365 or ((WP_016247143.1 or A1WU_RS09195) and A1WU_RS09195).
- Isocitrate + NAD+ → 2-Oxoglutarate + CO2 + NADH in the cytosol. isocitrate dehydrogenase NAD irreversible, no gene assigned.
- 2-Oxoglutarate + H+ + Thiamine diphosphate → 3-Carboxy-1-hydroxypropyl-ThPP + CO2 in the cytosol. 2-oxoglutarate dehydrogenase (EC 1.2.4.2), encoded by 1182704.3.1820_13.peg or 1182704.3.2459_11.peg or 1182704.3.2460_12.peg.
- 3-Carboxy-1-hydroxypropyl-ThPP + lipoamide ⇌ S-Succinyldihydrolipoamide + Thiamine diphosphate in the cytosol. 3-Carboxy-1-hydroxypropyl-ThPP:lipoamide (EC 1.2.4.2), encoded by 1182704.3.1820_13.peg or 1182704.3.2459_11.peg or 1182704.3.2460_12.peg.
- Isocitrate + NADP+ → 2-Oxoglutarate + CO2 + NADPH in the cytosol. Isocitrate Dehydrogenase (NADP) (EC 1.1.1.42), encoded by 1182704.3.2913_7.peg.
- Isocitrate → glyoxylate + Succinate in the cytosol. Isocitrate lyase (EC 4.1.3.1), encoded by 1182704.3.1321_41.peg.
- FAD + Succinate → FADH2 + Fumarate in the cytosol. succinate dehydrogenase, no gene assigned.
- Fumarate + Menaquinol 8 → Menaquinone 8 + Succinate in the cytosol. fumarate reductase (EC 1.3.99.1), encoded by 1182704.3.1482_26.peg or 1182704.3.1483_24.peg.
- L-malate + Menaquinone 8 → Menaquinol 8 + Oxaloacetate in the cytosol. Malate dehydrogenase (menaquinone 8 as acceptor) (EC 1.1.5.4), encoded by 1182704.3.4208_40.peg.
- L-malate + NAD+ ⇌ H+ + NADH + Oxaloacetate in the cytosol. Malate Dehydrogenase (EC 1.1.1.299, 1.1.1.37), encoded by 1182704.3.2556_38.peg or 1182704.3.381_38.peg.
- ITP(3-) + Oxaloacetate → CO2 + IDP(3-) + Phosphoenolpyruvate in the cytosol. ITP oxaloacetate carboxy lyase adding ITP phosphoenolpyruvate forming, irreversible, encoded by WP_000050109.1 or A1WU_RS20075.
- Citrate + CoA + H+ ⇌ Acetyl-CoA + H2O + Oxaloacetate in the cytosol. Oxaloacetate synthase, reversible (EC 2.3.3.1, 2.3.3.3, 4.1.3.7), encoded by 1182704.3.2452.peg.
- ATP + Oxaloacetate → ADP + CO2 + Phosphoenolpyruvate in the cytosol. phosphoenolpyruvate carboxykinase (EC 4.1.1.49), encoded by A1WU_RS21355.
- Menaquinone 8 + Succinate → Fumarate + Menaquinol 8 in the cytosol. succinate dehydrogenase (irreversible) (menaquinone8), encoded by 1182704.3.2454_29.peg or 1182704.3.2455_33.peg.
- 2-Demethylmenaquinol 8 + Fumarate → 2-Demethylmenaquinone 8 + Succinate in the cytosol. fumarate reductase (EC 1.3.99.1), encoded by 1182704.3.1482_26.peg or 1182704.3.1483_24.peg.
- Ubiquinone-8 + Succinate → Fumarate + Ubiquinol-8 in the cytosol. succinate dehydrogenase (irreversible) (EC 1.3.5.2), encoded by 1182704.3.2454_29.peg or 1182704.3.2455_33.peg.
- Fumarate + Ubiquinol-8 → Ubiquinone-8 + Succinate in the cytosol. fumarate reductase (EC 1.3.99.1), no gene assigned.
- ATP + CoA + Succinate ⇌ ADP + phosphate + Succinyl-CoA in the cytosol. succinyl-CoA synthetase (ADP-forming) (EC 6.2.1.5), encoded by 1182704.3.2461_21.peg or 1182704.3.2462_20.peg.
- dihydrolipoamide + Succinyl-CoA → S-Succinyldihydrolipoamide + CoA in the cytosol. succinyl-CoA:enzyme N6-(dihydrolipoyl)lysine S-succinyltransferase, irreversible, encoded by 1182704.3.1820_13.peg or 1182704.3.2459_11.peg or 1182704.3.2460_12.peg.
- Fumarate + H2O ⇌ L-malate in the cytosol. Fumarase (EC 4.2.1.2), encoded by 1182704.3.1438_34.peg or 1182704.3.1467_36.peg or 1182704.3.3497_36.peg or 1182704.3.3498_34.peg.
- FAD + L-malate → FADH2 + Oxaloacetate in the cytosol. (S)-Malate:FAD oxidoreductase, irreversible, encoded by WP_016247412.1 or A1WU_RS04280.
- L-malate + Ubiquinone-8 → Oxaloacetate + Ubiquinol-8 in the cytosol. Malate dehydrogenase (ubiquinone 8 as acceptor) (EC 1.1.5.4), encoded by 1182704.3.4208_40.peg.
- L-malate + NAD+ → CO2 + NADH + Pyruvate in the cytosol. malic enzyme (NAD) (EC 1.1.1.38), encoded by A1WU_RS08365 or WP_000433476.1.
- Citrate → Acetate + Oxaloacetate in the cytosol. Citrate Lyase (EC 4.1.3.6), encoded by A1WU_RS12835 or A1WU_RS12840 or A1WU_RS12830.
- FADH2 + Ubiquinone-8 ⇌ FAD + Ubiquinol-8 in the cytosol. succinate dehyrdogenase (EC 1.3.99.1), encoded by ((A1WU_RS12380 or A1WU_RS16940) and (A1WU_RS16935 or A1WU_RS12385 or WP_000775540.1)) or A1WU_RS12395 or A1WU_RS12390.